1238993.3 (emmamglass/PATHGENN): Pentose and glucuronate interconversions
Organism: Mycoplasmoides pneumoniae M129-B7
6 reactions and 4 genes.
The model file names no subsystems; reactions are grouped by the subsystem or pathway that their identifiers have in BiGG, VMH, KEGG or MetaCyc, so a group may be only a fragment of its pathway.
Gene identifiers with a prefix, such as mpn:MPN667, appear to be sequence matches in KEGG and can belong to other species.

1. GALU, EC 2.7.7.9
   UTP + Glucose-1-phosphate <-> PPi + UDP-glucose  (cytosol)
   Genes: mpn:MPN667

2. L-ribulose-5-phosphate 4-epimerase, EC 5.1.3.4
   L-ribulose-5-phosphate <-> D-Xylulose5-phosphate  (cytosol)
   Genes: mpn:MPN498

3. Ribulose Phosphate 3 Epimerase, EC 5.-.-.-, 5.1.3.1, 5.1.3.22
   L-ribulose-5-phosphate <-> L-Xylulose 5-phosphate  (cytosol)
   Genes: mpj:MPNE_0572

4. 3-dehydro-L-gulonate-6-phosphate carboxy-lyase, EC 4.1.1.85
   3-keto-L-gulonate-6-phosphate + H+ -> CO2 + L-Xylulose 5-phosphate  (cytosol)
   Genes: mpm:MPNA4930

5. Ribitol:NAD+ 2-oxidoreductase, EC 1.1.1.56
   NAD + Ribitol -> NADH + H+ + alpha-D-Ribulose  (cytosol)

6. ATP:D-ribulose 5-phosphotransferase, EC 2.7.1.16
   alpha-D-Ribulose + ATP -> ADP + H+ + D-Ribulose5-phosphate  (cytosol)